SRR9274990.asm1 (Gibbons-Lab/2021_microbiome_course_data), a genome-scale metabolic model of an organism or community that the file does not name: subsystems with one or two reactions
The model file names no subsystems; reactions are grouped by the subsystem or pathway that their identifiers have in BiGG, VMH, KEGG or MetaCyc, so a group may be only a fragment of its pathway.

1 2 Propanediol Catabolism
1. R Propane 1 2 diol dehydratase (12PPDRDH)
   (R)-Propane-1,2-diol => H2O + Propanal  (cytosol)

Pantothenate and CoA biosynthesis
1. 2-dehydropantoate formaldehyde-lyase (3-methyl-2-oxobutanoate-forming) (2DHPFALDL), EC 2.1.2.11, 4.1.2.12
   2-Dehydropantoate <=> 3-Methyl-2-oxobutanoate + Formaldehyde  (cytosol)

Urea cycle and metabolism of amino groups
1. 4-Aminobutyraldehyde:NAD+ oxidoreductase (4ABUTD), EC 1.2.1.3
   4-Aminobutanal + H2O + NADP+ <=> 4-Aminobutanoate + 2 H+ + NADPH  (cytosol)
   Genes: k141_28_52

Aromatic Acid Breakdown
1. Aldehyde dehydrogenase  4 hydroxyphenylacetaldehyde  NAD (4HALDD), EC 1.2.1.53
   4-Hydroxyphenylacetaldehyde + H2O + NAD+ <=> 4-Hydroxyphenylacetate + 2 H+ + NADH  (cytosol)
   Genes: k141_28_52

PHB byosynthesis
1. Acetoacetyl CoA reductase (AACOAR_syn), EC 1.1.1.36
   Acetoacetyl-CoA + H+ + NADPH <=> (R)-3-Hydroxybutyryl-CoA + NADP+  (cytosol)
   Genes: k141_19_117

Aminosugars metabolism
1. Phosphoacetylglucosamine mutase (ACGAMPM), EC 5.4.2.3
   N-Acetyl-D-glucosamine 6-phosphate <=> N-Acetyl-D-glucosamine 1-phosphate  (cytosol)
   Genes: k141_56_14

Riboflavin metabolism
1. Acid phosphatase (FMN) (ACP1_FMN), EC 3.1.3.102, 3.1.3.2
   FMN C17H19N4O9P + H2O => Phosphate + Riboflavin C17H20N4O6  (cytosol)
   Genes: k141_11_38

Selenoamino acid metabolism
1. O3-Acetyl-L-serine acetate-lyase (adding hydrogen sulfide), cytosol (ACSERL), EC 2.5.1.47
   O-Acetyl-L-serine + Selenide => Acetate + Selenocysteine  (cytosol)
   Genes: k141_28_19
2. Selenocysteine lyase (nadph) (SELCYSLY3)
   NADPH + Selenocysteine => L-Alanine + NADP+ + Selenide  (cytosol)
   Genes: k141_23_22

Alternate Carbon, Butanediol Metabolism
1. Acetoin dehydrogenase (ACTD2)
   R Acetoin + CoA + NAD+ => Acetaldehyde + Acetyl-CoA + H+ + NADH  (cytosol)
   Genes: k141_30_35

Pyruvate Met
1. Acylphosphatase (2) (ACYP_2), EC 3.6.1.7
   Acetyl phosphate + H2O => Acetate + H+ + Phosphate  (cytosol)
   Genes: k141_3_3

aminophosphonate metabolism
1. 2 aminoethylphosphonate pyruvate transaminase (AEPPYRTA), EC 2.6.1.37
   2-Aminoethylphosphonate + Pyruvate => Phosphonoacetaldehyde + L-Alanine + H+  (cytosol)

Thiamine metabolism
1. 4 amino 5 hydroxymethyl 2 methylpyrimidine synthetase (AHMMPS)
   5-amino-1-(5-phospho-D-ribosyl)imidazole + 2 H+ => 4-Amino-5-hydroxymethyl-2-methylpyrimidine + Glycolaldehyde + Phosphate  (cytosol)
   Genes: k141_12_70
2. Thiazole synthesis from xylulose (THZSN_1)
   L-Cysteine + 1-deoxy-D-xylulose + Oxidized ferredoxin + L-Tyrosine => 4-Hydroxy-benzyl alcohol + 4-Methyl-5-(2-hydroxyethyl)-thiazole + CO2 + Reduced ferredoxin + H2O + 2 H+ + Ammonium + Pyruvate  (cytosol)
   Genes: k141_28_117

Coenzymes and prosthetic groups
1. 4 amino 5 hydroxymethyl 2 methylpyrimidine synthetase (AHMMPS_1)
   5-amino-1-(5-phospho-D-ribosyl)imidazole + H2O => 4-Amino-5-hydroxymethyl-2-methylpyrimidine + Glycolaldehyde + 0.5 O2 + Phosphate  (cytosol)
   Genes: k141_12_70

Amino acid metabolism: Cysteine and Methionine metabolism
1. O-aceytlhomoserine thiol lyase (AHSERL2_1)
   O Acetyl L homoserine + Hydrogen sulfide => Acetate + L-Homocysteine + H+  (cytosol)
   Genes: k141_36_32

IMP Biosynthesis
1. Phosphoribosylaminoimidazole carboxylase (AIRCr), EC 4.1.1.21
   5-amino-1-(5-phospho-D-ribosyl)imidazole + CO2 <=> 5-amino-1-(5-phospho-D-ribosyl)imidazole-4-carboxylate + H+  (cytosol)
   Genes: k141_28_46 or k141_28_47 or (k141_28_46 and k141_28_47)

Stickland Reaction
1. Branched-chain-amino-acid transaminase (ILETA2)
   (S)-3-Methyl-2-oxopentanoate + L-Glutamate <=> 2-Oxoglutarate + L-Isoleucine  (cytosol)
   Genes: k141_23_5
2. D-alanine transaminase (ALATA_D), EC 2.6.1.21
   2-Oxoglutarate + D-Alanine <=> D-Glutamate + Pyruvate  (cytosol)
   Genes: k141_65_22

Glycerolipid metabolism
1. Alcohol dehydrogenase  glycerol  NADP (ALCD19y), EC 1.1.1.2, 1.1.1.21, 1.1.1.372, 1.1.1.72
   D-Glyceraldehyde + H+ + NADPH <=> Glycerol + NADP+  (cytosol)
   Genes: k141_11_32 or k141_28_64 or k141_3_1 or k141_41_51 or k141_7_8
2. D-Glyceraldehyde dehydrogenase (GLYALDDr), EC 1.2.1.3
   D-Glyceraldehyde + H2O + NAD+ => (R)-Glycerate + 2 H+ + NADH  (cytosol)
   Genes: k141_28_52

Phenylalanine, tyrosine and tryptophan biosynthesis
1. Anthranilate synthase 2 (ANS2), EC 4.1.3.27
   Chorismate + Ammonium => Anthranilate + H2O + H+ + Pyruvate  (cytosol)
   Genes: k141_33_34 or k141_44_68 or (k141_33_34 and k141_44_68)
2. C4HP
   3-(4-Hydroxyphenyl)pyruvate + H+ <=> 4-Hydroxyphenylacetaldehyde + CO2  (cytosol)

beta-Alanine metabolism
1. B alanine pyruvate aminotransferase (APATr), EC 2.6.1.18
   Beta-Alanine + Pyruvate <=> L-Alanine + Malonate semialdehyde  (cytosol)
   Genes: k141_44_42

Cofactor and Prosthetic Group Biosynthesis, Pantothenate and CoA Biosynthesis
1. ATP:pantetheine-4'-phosphate adenylyltransferase (APPAT), EC 2.7.7.3
   ATP + H+ + Pantetheine 4'-phosphate => Dephospho-CoA + Diphosphate  (cytosol)
   Genes: k141_19_162

Cell Envelope Biosynthesis, Cellulose Metabolism
1. Beta glucosidase  periplasmic (BGLApp)
   Cellobiose + H2O => 2 D-Glucose  (periplasm)
   Genes: k141_31_6

Other Amino Acid Metabolism
1. Choline dehydrogenase (CHOLD), EC 1.1.1.1
   Choline + NAD+ => Betaine aldehyde + H+ + NADH  (cytosol)
   Genes: k141_11_32 or k141_41_51

Other function
1. Choline dehydrogenase  FAD dependent (CHOLD2), EC 1.1.99.1
   Choline + FAD => Betaine aldehyde + FADH2  (cytosol)
   Genes: k141_46_20

Membrane bioenergetics
1. Menaquinol oxidase  71 protons (CYTB_B2)
   2 H+ [cytosol] + Menaquinol 7 [cytosol] + 0.5 O2 [cytosol] => H2O [cytosol] + 2 H+ [extracellular space] + Menaquinone 7 [cytosol]
   Genes: k141_0_2

Alternate Carbon and Nitrogen source, Ectoine Metabolism
1. DABA aminotransferase (DABAAT2)
   L-2,4-Diaminobutanoate + 2-Oxoglutarate + H+ <=> L-Aspartate 4-semialdehyde + L-Glutamate  (cytosol)
   Genes: k141_44_42

One carbon pool by folate
1. Dihydrofolate reductase (NAD+) (DHFR2i), EC 1.5.1.3
   7,8-Dihydrofolate + H+ + NADH => NAD+ + 5,6,7,8-Tetrahydrofolate  (cytosol)
   Genes: k141_11_40
2. Glycine cleavage complex (GCCb), EC 2.1.2.10
   S Aminomethyldihydrolipoylprotein CH6NS2X + 5,6,7,8-Tetrahydrofolate => Dihydrolipolprotein H2S2X + 5,10-Methylenetetrahydrofolate + Ammonium  (cytosol)

Alternate Carbon, Ascorbate and Aldarate Metabolism
1. 2 5 diketo D gluconate reductase (DKGLCNR3)
   2,5-diketo-D-gluconate + H+ + NADPH => 2-Dehydro-D-gluconate + NADP+  (cytosol)
   Genes: k141_3_1

NAD Metabolism
1. Deamino-NAD+ nucleotidohydrolase (DNADDP), EC 3.6.1.22, 3.6.1.9
   Deamino-NAD+ + H2O => AMP + 2 H+ + Nicotinate D-ribonucleotide  (cytosol)
   Genes: k141_42_7
2. Nicotinate-mononucleotide adenylyltransferase (NADS2), EC 6.3.5.1
   ATP + Deamino-NAD+ + L-Glutamine + H2O => AMP + L-Glutamate + H+ + NAD+ + Diphosphate  (cytosol)
   Genes: k141_36_11

Pyrimidine catabolism
1. Dihydrouracil dehydrogenase (NADP) (DURAD), EC 1.3.1.2
   5,6-dihydrouracil + NADP+ <=> H+ + NADPH + Uracil  (cytosol)
   Genes: k141_6_27 or (k141_59_75 and k141_6_27)

Methionine Salvage
1. Enolase-phosphatase E1 (ENOPH), EC 3.1.3.77
   2,3-diketo-5-methylthio-1-phosphopentane + H2O => 1,2-Dihydroxy-5-(methylthio)pent-1-en-3-one + Phosphate  (cytosol)

Energy Production and Conversion
1. FADH2 dehydrogenase (menaquinone 7 as acceptor) (FADH2D)
   FADH2 + Menaquinone 7 => FAD + Menaquinol 7  (cytosol)
2. Glyceraldehyde-3-phosphate dehydrogenase (GAPD_1)
   Glyceraldehyde 3-phosphate + NAD+ + Phosphate => 3-Phospho-D-glyceroyl phosphate + NADH + H+  (cytosol)
   Genes: k141_24_86

Transport, solvent extrusion
1. Formaldehyde extrusion  pp (FALDtpp2)
   Formaldehyde [cytosol] + H+ [periplasm] => Formaldehyde [periplasm] + H+ [cytosol]
   Genes: k141_24_70
2. Phenylethanol extrusiont via ABC system (PEALtabc)
   ATP [cytosol] + H2O [cytosol] + Phenylethyl alcohol [cytosol] => ADP [cytosol] + H+ [cytosol] + Phenylethyl alcohol [extracellular space] + Phosphate [cytosol]
   Genes: k141_28_134

Cholesterol metabolism
1. Farnesyltranstransferase (FRTT), EC 2.5.1.29
   Farnesyl diphosphate + Isopentenyl diphosphate => Geranylgeranyl diphosphate + Diphosphate  (cytosol)
   Genes: k141_12_57 or k141_65_27
2. Hydroxymethylglutaryl CoA synthase (HMGCOAS), EC 2.3.3.10
   Acetoacetyl-CoA + Acetyl-CoA + H2O => CoA + H+ + Hydroxymethylglutaryl CoA  (cytosol)

Lysine degradation
1. GCDH
   Glutaryl-CoA mitochondria <=> Crotonoyl-CoA + CO2 + H+  (cytosol)

Glucan Metabolism
1. Glucan hydrolysis by beta-1,4- and beta-1,3 glucosidase (GLS)
   Beta-1,3/1,4-glucan (Barley, n=4, Glc beta1->3,4 Glc) + 3 H2O => 4 D-Glucose  (cytosol)
   Genes: k141_31_6 or k141_46_7
2. Glucan hydrolysis by beta-1,4- and beta-1,3 glucosidase (GLS2)
   Beta-1,3/1,4-glucan (Barley, n=6, Glc beta1->3,4 Glc) + 5 H2O => 6 D-Glucose  (cytosol)
   Genes: k141_31_6 or k141_46_7

Glutathione metabolism
1. Glutathione peridoxase (GTHPi), EC 1.11.1.9
   2 Reduced glutathione + Hydrogen peroxide => Oxidized glutathione + 2 H2O  (cytosol)
   Genes: k141_44_49

Phenylacetyl-CoA pathway
1. 3-hydroxyadipyl-CoA dehydrogenase (HADPCOADH)
   (3S)-3-Hydroxyadipyl-CoA => Hydrogen + 3-Oxoadipyl-CoA  (cytosol)
   Genes: k141_12_15

Sulfite metabolism
1. 3-Mercaptopyruvate:Cyanide Sulfurtransferase (HMR_6515)
   Mercaptopyruvate + Sulfite => Pyruvate + Thiosulfate  (cytosol)

Citrate cycle (TCA cycle)
1. Isocitrate dehydrogenase (NAD) (ICDHx), EC 1.1.1.286, 1.1.1.41
   Isocitrate + NAD+ <=> 2-Oxoglutarate + CO2 + NADH  (cytosol)
   Genes: k141_42_11

Lipids
1. B-ketoacyl synthetase (n-C14:0) (KAS2), EC 2.3.1.41
   Acetyl-CoA + 17 H+ + 6 Malonyl CoA + 12 NADPH => 6 CO2 + 7 CoA + 5 H2O + 12 NADP+ + Tetradecanoate (n-C14:0)  (cytosol)
   Genes: k141_59_40

Fatty acid elongation
1. B-ketoacyl synthetase (palmitate, n-C16:0) (KAS8), EC 2.3.1.41, 2.3.1.85
   Acetyl-CoA + 20 H+ + 7 Malonyl CoA + 14 NADPH => 7 CO2 + 8 CoA + 6 H2O + Hexadecanoate (n-C16:0) + 14 NADP+  (cytosol)
   Genes: k141_59_40

L-alpha-aminoadipic acid (L-AAA) biosynthesis
1. R00457 (LAT)
   2-Oxoglutarate + L-Lysine <=> L 2 Aminoadipate 6 semialdehyde + L-Glutamate  (cytosol)

Laminarine Metabolism
1. Laminaribiase (LMN2)
   H2O + Laminaribiose => 2 D-Glucose  (cytosol)
   Genes: k141_31_6 or k141_46_7

Alternate Carbon
1. Manose epimerase (MANE)
   D-Mannose <=> D-Glucose  (cytosol)
   Genes: k141_24_114

Terpenoid backbone biosynthesis
1. MECDPDH4E
   2-C-methyl-D-erythritol 2,4-cyclodiphosphate + Reduced ferredoxin + H+ <=> Oxidized ferredoxin + 1-hydroxy-2-methyl-2-(E)-butenyl 4-diphosphate + H2O  (cytosol)
   Genes: k141_12_54
2. 2C-methyl-D-erythritol 2,4 cyclodiphosphate dehydratase (MECDPDH_syn)
   2-C-methyl-D-erythritol 2,4-cyclodiphosphate + NADPH => 1-hydroxy-2-methyl-2-(E)-butenyl 4-diphosphate + H2O + NADP+  (cytosol)
   Genes: k141_12_54

Cysteine and methionine metabolism
1. METRR
   L-Methionine <=> D-Methionine  (cytosol)

Sulfur metabolism
1. Metanesulfonate reductase  NADPH2 (MSULR), EC 1.8.2.2
   Methanethiol + 3 H2O + 3 NADP+ <=> 4 H+ + Methanesulfonate + 3 NADPH  (cytosol)
2. PAPSSH, EC 3.6.2.2
   2 H+ + Adenosine 3',5'-bisphosphate + Sulfate <=> H2O + 3'-Phosphoadenylyl sulfate  (cytosol)

Channel-type facilitator
1. Nitrite transport, extracellular (NARK)
   Nitrite [cytosol] <=> Nitrite [extracellular space]
   Genes: k141_28_146
2. Cation Diffusion Facilitator (Cdf) Tcdb:2.A.4.2.3 (r2465_1)
   Zinc [extracellular space] => Zinc [cytosol]
   Genes: k141_33_61

Other
1. Ammomnium proton dissociation (NH3c)
   H+ + Ammonia <=> Ammonium  (cytosol)
   Genes: none (spontaneous)

Biomass and maintenance functions
1. Nucleoside-triphosphatase (ATP) (NTP1), EC 3.6.1.15, 3.6.1.3, 3.6.1.5, 3.6.1.8, 3.6.3.1, 3.6.3.10, 3.6.3.11, 3.6.3.12, 3.6.3.14, 3.6.3.15, 3.6.3.16, 3.6.3.17, 3.6.3.18, 3.6.3.19, 3.6.3.2, 3.6.3.20, 3.6.3.21, 3.6.3.22, 3.6.3.23, 3.6.3.24, 3.6.3.25, 3.6.3.26, 3.6.3.27, 3.6.3.28, 3.6.3.29, 3.6.3.3, 3.6.3.30, 3.6.3.31, 3.6.3.32, 3.6.3.33, 3.6.3.34, 3.6.3.35, 3.6.3.36, 3.6.3.37, 3.6.3.38, 3.6.3.39, 3.6.3.4, 3.6.3.40, 3.6.3.41, 3.6.3.42, 3.6.3.43, 3.6.3.44, 3.6.3.46, 3.6.3.47, 3.6.3.48, 3.6.3.49, 3.6.3.5, 3.6.3.50, 3.6.3.51, 3.6.3.52, 3.6.3.53, 3.6.3.54, 3.6.3.6, 3.6.3.7, 3.6.3.8, 3.6.3.9, 3.6.4.1, 3.6.4.10, 3.6.4.11, 3.6.4.12, 3.6.4.13, 3.6.4.2, 3.6.4.3, 3.6.4.4, 3.6.4.5, 3.6.4.6, 3.6.4.7, 3.6.4.8, 3.6.4.9
   ATP + H2O => ADP + H+ + Phosphate  (cytosol)
   Genes: k141_59_47
2. ATP maintenance requirement (ATPM), EC 3.6.1.15, 3.6.1.3, 3.6.1.5
   ATP + H2O => ADP + H+ + Phosphate  (cytosol)

Nitrite metabolism
1. NTRARz
   Nitrate + Reduced thioredoxin => H2O + Nitrite + Oxidized thioredoxin  (cytosol)
   Genes: k141_44_49

Tryptophan metabolism
1. ODH2E
   2 Oxoadipate + CoA + NAD+ => CO2 + Glutaryl-CoA mitochondria + NADH  (cytosol)
2. Tryptophan transaminase (TRPTA), EC 2.6.1.27
   2-Oxoglutarate + L-Tryptophan <=> L-Glutamate + Indolepyruvate  (cytosol)
   Genes: k141_28_33 or k141_31_21 or k141_44_28 or k141_6_33

ORN transport
1. Ornithine transport via ABC system (ORNabc), EC 3.6.3.21
   ATP [cytosol] + H2O [cytosol] + Ornithine [extracellular space] => ADP [cytosol] + H+ [cytosol] + Ornithine [cytosol] + Phosphate [cytosol]
   Genes: k141_12_35

TCA cycle
1. Pyruvate carboxylase (PC), EC 6.4.1.1
   ATP + Bicarbonate + Pyruvate => ADP + H+ + Oxaloacetate + Phosphate  (cytosol)
   Genes: k141_0_10
2. Pyruvate dehydrogenase (dihydrolipoamide dehydrogenase) reversible (PDHcr), EC 1.8.1.4
   Dihydrolipoamide + NAD+ => H+ + Lipoamide + NADH  (cytosol)
   Genes: k141_28_98 or k141_41_3

Gluconeogenesis
1. Pyruvate dehydrogenase (lipoamide) (PDHa), EC 1.2.4.1
   H+ + Lipoamide + Pyruvate => S-Acetyldihydrolipoamide + CO2  (cytosol)
   Genes: k141_41_3
2. Pyruvate dehydrogenase (dihydrolipoamide) reversible (PDHbr), EC 2.3.1.12, 2.3.1.168
   S-Acetyldihydrolipoamide + CoA <=> Acetyl-CoA + Dihydrolipoamide  (cytosol)

Aromatic Compounds Degradation, Phenylacetyl CoA Catabolom
1. Phenethylamine pqq  oxidoreductase  deaminating (PEAMNO2pp)
   H2O + Phenethylamine + Pyrroloquinoline-quinone => Ammonium + Phenylacetaldehyde + Reduced pyrroloquinoline-quinone  (periplasm)

Pyruvate metabolism/TCA Reactions
1. Phosphoenolpyruvate carboxylase (PEPC)
   Bicarbonate + Phosphoenolpyruvate => Oxaloacetate + Phosphate  (cytosol)
   Genes: k141_44_54

Phosphonate and phosphate metabolism
1. PHHL2
   Phosphonoacetaldehyde + H2O + H+ + NAD+ => NADH + Phosphonoacetate  (cytosol)
   Genes: k141_28_52
2. PHHL
   H2O + Phosphonoacetate <=> Acetate + 3 H+ + Phosphate  (cytosol)

Calvin cycle/Pentose phosphate pathway
1. Phosphoketolase (fructose-6-phosphate utilizing) (PKETF)
   D-Fructose 6-phosphate + Phosphate => Acetyl phosphate + D-Erythrose 4-phosphate + H2O  (cytosol)
   Genes: k141_36_5

Propanoate metabolism
1. Propionyl-CoA carboxylase (PPCOAC), EC 6.4.1.3
   ATP + Bicarbonate + Propanoyl-CoA => ADP + H+ + (S)-Methylmalonyl-CoA + Phosphate  (cytosol)
   Genes: k141_0_9 or (k141_0_10 and k141_0_9)

Inorganic polyphosphates metabolism
1. Polyphosphate utilization  GDP dependent (PPK50_B)
   47 GDP + Polyphosphate 50 => 47 GTP + Inorganic triphosphate  (cytosol)
   Genes: k141_8_33
2. Polyphosphate kinase  PolyP synthesis (PPK50r)
   47 ATP + Inorganic triphosphate <=> 47 ADP + Polyphosphate 50  (cytosol)
   Genes: k141_8_33

Translation
1. Pseudouridylate synthase (PSUDS)
   Alpha-D-Ribose 5-phosphate + Uracil => H2O + Pseudouridine 5 phosphate  (cytosol)
   Genes: k141_12_79 or k141_56_1

Vitamin B6 metabolism
1. Pyridoxine:NADP+ 4-oxidoreductase (PYDXOR), EC 1.1.1.65
   H+ + NADPH + Pyridoxal => NADP+ + Pyridoxine  (cytosol)
   Genes: k141_19_164

Raffinose Metabolism
1. Raffinose hydrolyzing enzyme (RAFH), EC 3.2.1.26
   H2O + Raffinose => D-Fructose + Melibiose  (cytosol)
   Genes: k141_12_61

Alternate Carbon source
1. Raffinose hydrolase (RAFHpp), EC 3.2.1.26
   H2O + Raffinose => D-Fructose + Melibiose  (periplasm)
   Genes: k141_12_61

Oxidoreduction of electron transfer metabolites
1. Succinyl-coA reductase (NADPH) (SSCOARy), EC 1.2.1.76
   H+ + NADPH + Succinyl-CoA <=> CoA + NADP+ + Succinic semialdehyde  (cytosol)
   Genes: k141_41_51

Phosphate and sulfur
1. Sulfite reductase  NADPH2 (SULR_1), EC 1.8.1.2
   3 H2O + Hydrogen sulfide + 3 NADP+ <=> 5 H+ + 3 NADPH + Sulfite  (cytosol)

Thiamin Biosynthesis
1. THZSN
   L-Cysteine + 1-deoxy-D-xylulose + L-Tyrosine => 4-Hydroxy-benzyl alcohol + 4-Methyl-5-(2-hydroxyethyl)-thiazole + CO2 + H2O + 2 H+ + Ammonium + Pyruvate  (cytosol)
   Genes: k141_28_118

Aminosugar metabolism
1. UDP-N-acetyl-D-glucosamine 2-epimerase (Hydrolysis) (UAG2EMA), EC 3.2.1.183, 5.1.3.14, 5.1.3.7
   H2O + UDP-N-acetyl-D-glucosamine <=> N-Acetyl-D-mannosamine + H+ + UDP  (cytosol)
   Genes: k141_31_52
2. UDP-N-acetylglucosamine 4-epimerase (UAG4Ei), EC 5.1.3.2, 5.1.3.7
   UDP-N-acetyl-D-glucosamine <=> UDP-N-acetyl-D-galactosamine  (cytosol)
   Genes: k141_11_61

Peptidoglycan Metabolism
1. UDP-N-acetylglucosamine-N-acetylmuramyl-(pentapeptide)pyrophosphoryl-undecaprenol N-acetylglucosamine transferase (UAGPT2), EC 2.4.1.227
   Undecaprenyl-diphospho-N-acetylmuramoyl-L-alanyl-gamma-D-glutamyl-L-lysyl-D-alanyl-D-alanine + UDP-N-acetyl-D-glucosamine => H+ + Undecaprenyl-diphospho-N-acetylmuramoyl-(N-acetylglucosamine)-L-alanyl-gamma-D-glutamyl-L-lysyl-D-alanyl-D-alanine + UDP  (cytosol)
   Genes: k141_3_33